# Galactose Metabolism (SMP0405781)

Organism: Prevotella disiens FB035-09AN
Category: Metabolite Pathway / Metabolic
Propagated by homology from SMP0000841

## Description
Galactose can be synthesized through two pathways: melibiose degradation involving an alpha galactosidase and lactose degradation involving a beta galactosidase. Melibiose is first transported inside the cell through the melibiose:Li+/Na+/H+ symporter. Once inside the cell, melibiose is degraded through alpha galactosidase into an alpha-D-galactose and a beta-D-glucose. The beta-D-glucose is phosphorylated by a glucokinase to produce a beta-D-glucose-6-phosphate which can spontaneously be turned into a alpha D glucose 6 phosphate. This alpha D-glucose-6-phosphate is metabolized into a glucose -1-phosphate through a phosphoglucomutase-1. The glucose -1-phosphate is transformed into a uridine diphosphate glucose through UTP--glucose-1-phosphate uridylyltransferase. The product, uridine diphosphate glucose, can undergo a reversible reaction in which it can be turned into uridine diphosphategalactose through an UDP-glucose 4-epimerase. Galactose can also be produced by lactose degradation involving a lactose permease to uptake lactose from the environment and a beta-galactosidase to turn lactose into Beta-D-galactose. Beta-D-galactose can also be uptaken from the environment through a galactose proton symporter. Galactose is degraded through the following process: Beta-D-galactose is introduced into the cytoplasm through a galactose proton symporter, or it can be synthesized from an alpha lactose that is introduced into the cytoplasm through a lactose permease. Alpha lactose interacts with water through a beta-galactosidase resulting in a beta-D-glucose and beta-D-galactose. Beta-D-galactose is isomerized into D-galactose. D-Galactose undergoes phosphorylation through a galactokinase, hence producing galactose 1 phosphate. On the other side of the pathway, a gluose-1-phosphate (product of the interaction of alpha-D-glucose 6-phosphate with a phosphoglucomutase resulting in a alpha-D-glucose-1-phosphate, an isomer of Glucose 1-phosphate, or an isomer of Beta-D-glucose 1-phosphate) interacts with UTP and a hydrogen ion in order to produce a uridine diphosphate glucose. This is followed by the interaction of galactose-1-phosphate with an established amount of uridine diphosphate glucose through a galactose-1-phosphate uridylyltransferase, which in turn output a glucose-1-phosphate and a uridine diphosphate galactose. The glucose -1-phosphate is transformed into a uridine diphosphate glucose through UTP--glucose-1-phosphate uridylyltransferase. The product, uridine diphosphate glucose, can undergo a reversible reaction in which it can be turned into uridine diphosphategalactose through an UDP-glucose 4-epimerase, and so the cycle can keep going as long as more lactose or galactose is imported into the cell